# Cardiolipin Biosynthesis CL(20:4(5Z,8Z,11Z,14Z)/18:1(9Z)/22:5(4Z,7Z,10Z,13Z,16Z)/20:5(5Z,8Z,11Z,14Z,17Z)) (SMP0241040)

Organism: Homo sapiens
Category: Metabolite Pathway / Metabolic

## Description
Cardiolipin (CL) is an important component of the inner mitochondrial membrane where it constitutes about 20% of the total lipid composition. It is essential for the optimal function of numerous enzymes that are involved in mitochondrial energy metabolism (Wikipedia). Cardiolipin biosynthesis occurs mainly in the mitochondria, but there also exists an alternative synthesis route for CDP-diacylglycerol that takes place in the endoplasmic reticulum. This second route may supplement this pathway. All membrane-localized enzymes are coloured dark green in the image. First, dihydroxyacetone phosphate (or glycerone phosphate) from glycolysis is used by the cytosolic enzyme glycerol-3-phosphate dehydrogenase [NAD(+)] to synthesize sn-glycerol 3-phosphate. Second, the mitochondrial outer membrane enzyme glycerol-3-phosphate acyltransferase esterifies an acyl-group to the sn-1 position of sn-glycerol 3-phosphate to form 1-acyl-sn-glycerol 3-phosphate (lysophosphatidic acid or LPA). Third, the enzyme 1-acyl-sn-glycerol-3-phosphate acyltransferase converts LPA into phosphatidic acid (PA or 1,2-diacyl-sn-glycerol 3-phosphate) by esterifying an acyl-group to the sn-2 position of the glycerol backbone. PA is then transferred to the inner mitochondrial membrane to continue cardiolipin synthesis. Fourth, magnesium-dependent phosphatidate cytidylyltransferase catalyzes the conversion of PA into CDP-diacylglycerol. Fifth, CDP-diacylglycerol--glycerol-3-phosphate 3-phosphatidyltransferase synthesizes phosphatidylglycerophosphate (PGP). Sixth, phosphatidylglycerophosphatase and protein-tyrosine phosphatase dephosphorylates PGP to form phosphatidylglycerol (PG). Last, cardiolipin synthase catalyzes the synthesis of cardiolipin by transferring a phosphatidyl group from a second CDP-diacylglycerol to PG. It requires a divalent metal cation cofactor.

## Proteins
Glycerol-3-phosphate dehydrogenase [NAD(+)], cytoplasmic (GPD1, P21695); 1-Acyl-sn-glycerol-3-phosphate acyltransferase epsilon (AGPAT5, Q9NUQ2); Phosphatidate cytidylyltransferase 2 (CDS2, O95674); CDP-diacylglycerol--glycerol-3-phosphate 3-phosphatidyltransferase, mitochondrial (PGS1, Q32NB8); Phosphatidylglycerophosphatase and protein-tyrosine phosphatase 1 (PTPMT1, Q8WUK0); Cardiolipin synthase (CRLS1, Q9UJA2); Glycerol-3-phosphate acyltransferase

## Genes in the diagram
GPAM

## Metabolites
Arachidonyl-CoA; CDP-DG(20:4(5Z,8Z,11Z,14Z)/18:1(9Z)); Coenzyme A; Cytidine monophosphate; Cytidine triphosphate; Dihydroxyacetone phosphate; Glycerol 3-phosphate; Hydrogen Ion; LysoPA(20:4(5Z,8Z,11Z,14Z)/0:0); NAD; NADH; Oleoyl-CoA; PA(20:4(5Z,8Z,11Z,14Z)/18:1(9Z)); PG(16:0/16:0); PGP(20:4(5Z,8Z,11Z,14Z)/18:1(9Z)); Phosphate; Pyrophosphate; Water

## Reactions among these elements
1. Dihydroxyacetone phosphate + NADH => Glycerol 3-phosphate + NAD; catalysed by Glycerol-3-phosphate dehydrogenase [NAD(+)], cytoplasmic (GPD1)
2. Arachidonyl-CoA + Glycerol 3-phosphate => Coenzyme A + LysoPA(20:4(5Z,8Z,11Z,14Z)/0:0); catalysed by Glycerol-3-phosphate acyltransferase (GPAM)
3. LysoPA(20:4(5Z,8Z,11Z,14Z)/0:0) + Oleoyl-CoA => PA(20:4(5Z,8Z,11Z,14Z)/18:1(9Z)) + Coenzyme A; catalysed by 1-Acyl-sn-glycerol-3-phosphate acyltransferase epsilon (AGPAT5)
4. Cytidine triphosphate + PA(20:4(5Z,8Z,11Z,14Z)/18:1(9Z)) => Pyrophosphate + CDP-DG(20:4(5Z,8Z,11Z,14Z)/18:1(9Z)); catalysed by Phosphatidate cytidylyltransferase 2 (CDS2)
5. CDP-DG(20:4(5Z,8Z,11Z,14Z)/18:1(9Z)) + Glycerol 3-phosphate => PGP(20:4(5Z,8Z,11Z,14Z)/18:1(9Z)) + Cytidine monophosphate; catalysed by CDP-diacylglycerol--glycerol-3-phosphate 3-phosphatidyltransferase, mitochondrial (PGS1)

## References
PMID 16678169, PMID 21173190, PMID 22409430, PMID 18238778, PMID 24549054, PMID 7772607, PMID 14702039, PMID 17974005